Thiamine metabolism in Enterococcus faecium E1972
Subsystem of AGORA2 Enterococcus faecium E1972, a genome-scale metabolic model of Enterococcus faecium E1972, version 2.01. It holds 5 reactions and 7 genes.

1. hydroxymethylpyrimidine kinase (ATP) (HMPK1), EC 2.7.1.49
   4-Amino-5-hydroxymethyl-2-methylpyrimidine + ATP => 4-Amino-2-methyl-5-phosphomethylpyrimidine + ADP + H+  (cytosol)
   Genes: OK9_RS12970 or OK9_RS11325

2. phosphomethylpyrimidine kinase (PMPK), EC 2.7.4.7
   4-Amino-2-methyl-5-phosphomethylpyrimidine + ATP => 2-Methyl-4-amino-5-hydroxymethylpyrimidine diphosphate + ADP  (cytosol)
   Genes: 1138916.3.1342_18.peg

3. tRNA uracil 4-sulfurtransferase (THII)
   Adenylyl-[ThiS protein] + S-sulfanylcysteine-[IscS protein] + NADPH <=> AMP + HS-[IscS protein] + NADP+ + Thiocarboxy-[ThiS protein]  (cytosol)
   Genes: 1138916.3.1657_15.peg

4. thiazole phosphate synthesis (THZPSN)
   ATP + L-cysteine + 1-deoxy-D-xylulose 5-phosphate + L-tyrosine => 4-Hydroxy-benzyl alcohol + 4-Methyl-5-(2-phosphoethyl)-thiazole + L-alanine + AMP + CO2 + H2O + H+ + Diphosphate  (cytosol)
   Genes: unknown genes and (OK9_RS06965 or OK9_RS14555) and unknown genes

5. Thiamin Pyrophosphokinase (Ec 2.7.6.2) (TMDPK)
   ATP + Thiamin => AMP + H+ + Thiamine diphosphate  (cytosol)
   Genes: OK9_RS18980